# Metabolic pathways - Methylobacterium sp. AMS5 (part 3 of 8)
KEGG pathway meta01100
Organism: Methylobacterium sp. AMS5 (Prokaryotes > Bacteria > Alphaproteobacteria > Methylobacterium)
Projected from a reference pathway through KEGG orthologs, so not all of it need apply to this organism.

[Leucine biosynthesis, 2-oxoisovalerate => 2-oxoisocaproate (module M00432, complete in this genome)]
Step 2: alpha-Isopropylmalate => (2R,3S)-3-Isopropylmalate. alpha-Isopropylmalate <=> 2-Isopropylmaleate + H2O (R03968, EC 4.2.1.33). Catalysed by 3-isopropylmalate/(R)-2-methylmalate dehydratase large subunit: Y590_21945; 3-isopropylmalate/(R)-2-methylmalate dehydratase small subunit: Y590_00935. Then: (2R,3S)-3-Isopropylmalate <=> 2-Isopropylmaleate + H2O (R04001, EC 4.2.1.33). Catalysed by 3-isopropylmalate/(R)-2-methylmalate dehydratase large subunit: Y590_21945; 3-isopropylmalate/(R)-2-methylmalate dehydratase small subunit: Y590_00935.
Step 3: (2R,3S)-3-Isopropylmalate <=> 4-Methyl-2-oxopentanoate. (2R,3S)-3-Isopropylmalate + NAD+ <=> (2S)-2-Isopropyl-3-oxosuccinate + NADH + H+ (R04426, EC 1.1.1.85). Catalysed by 3-isopropylmalate dehydrogenase: Y590_12035. Then: 4-Methyl-2-oxopentanoate + CO2 <=> (2S)-2-Isopropyl-3-oxosuccinate (R01652). Non-enzymatic.

[Fatty acid biosynthesis, initiation (module M00082, complete in this genome)]
Step 1: Acetyl-CoA <=> Malonyl-CoA. ATP + Acetyl-CoA + HCO3- <=> ADP + Orthophosphate + Malonyl-CoA (R00742, EC 6.4.1.2). Catalysed by acetyl-CoA carboxylase, biotin carboxylase subunit: Y590_04590; acetyl-CoA carboxylase carboxyl transferase subunit alpha: Y590_24165; acetyl-CoA carboxylase carboxyl transferase subunit beta: Y590_22660; acetyl-CoA carboxylase biotin carboxyl carrier protein: Y590_04585.
Step 2: Malonyl-CoA <=> Malonyl-[acyl-carrier protein]. Malonyl-CoA + Acyl-carrier protein <=> CoA + Malonyl-[acyl-carrier protein] (R01626, EC 2.3.1.39). Catalysed by [acyl-carrier-protein] S-malonyltransferase: Y590_00190, Y590_01785.
Step 3: From the substrate of step 1: Acetyl-CoA <=> Acetyl-[acyl-carrier protein]. Reaction R01624. No gene is listed for this step.
Step 4: Acetyl-[acyl-carrier protein] + Malonyl-[acyl-carrier protein] <=> Acetoacetyl-[acp]. Reaction R04355 (Y590_01620, Y590_01800, Y590_23270, Y590_23275), as in step 1 of module M00083.
* Alternative to steps 3-4: Acetyl-CoA + Malonyl-[acyl-carrier protein] <=> Acetoacetyl-[acp]. Acetyl-CoA + Malonyl-[acyl-carrier protein] <=> Acetoacetyl-[acp] + CoA + CO2 (R10707, EC 2.3.1.180). Catalysed by 3-oxoacyl-[acyl-carrier-protein] synthase III: Y590_09800, Y590_13525, Y590_13535.

[dTDP-L-Rha biosynthesis, Glc-1P => dTDP-L-Rha (module M00793, complete in this genome)]
Step 1: D-Glucose 1-phosphate <=> dTDP-glucose. dTTP + D-Glucose 1-phosphate <=> Diphosphate + dTDP-glucose (R02328, EC 2.7.7.24). Catalysed by glucose-1-phosphate thymidylyltransferase: Y590_11570.
Step 2: dTDP-glucose <=> dTDP-4-oxo-6-deoxy-D-glucose. dTDP-glucose <=> dTDP-4-oxo-6-deoxy-D-glucose + H2O (R06513, EC 4.2.1.46). Catalysed by dTDP-glucose 4,6-dehydratase: Y590_11560.
Step 3: dTDP-4-oxo-6-deoxy-D-glucose <=> dTDP-4-dehydro-beta-L-rhamnose (R06514, EC 5.1.3.13). Catalysed by dTDP-4-dehydrorhamnose 3,5-epimerase: Y590_03165, Y590_11555.
Step 4: dTDP-4-dehydro-beta-L-rhamnose <=> dTDP-L-rhamnose. dTDP-L-rhamnose + NADP+ <=> dTDP-4-dehydro-beta-L-rhamnose + NADPH + H+ (R02777, EC 1.1.1.133). Catalysed by dTDP-4-dehydrorhamnose reductase: Y590_11565, Y590_19280.

[Lipoic acid biosynthesis, plants and bacteria, octanoyl-ACP => dihydrolipoyl-E2/H (module M00881, complete in this genome)]
Step 1: Octanoyl-[acp] <=> [Lipoyl-carrier protein E2]-N6-octanoyl-L-lysine. Octanoyl-[acp] + Lipoyl-carrier protein E2 <=> [Lipoyl-carrier protein E2]-N6-octanoyl-L-lysine + Acyl-carrier protein (R12427, EC 2.3.1.181). Catalysed by lipoyl(octanoyl) transferase: Y590_21030.
Step 2: [Lipoyl-carrier protein E2]-N6-octanoyl-L-lysine <=> Enzyme N6-(dihydrolipoyl)lysine. [Lipoyl-carrier protein E2]-N6-octanoyl-L-lysine + [Fe-S] cluster scaffold protein carrying a [4Fe-4S]2+ cluster + 2 S-Adenosyl-L-methionine + 2 Reduced [2Fe-2S] ferredoxin + 8 H+ <=> Enzyme N6-(dihydrolipoyl)lysine + [Fe-S] cluster scaffold protein + 2 Hydrogen sulfide + 4 Fe2+ + 2 L-Methionine + 2 5'-Deoxyadenosine + 2 Oxidized [2Fe-2S] ferredoxin (R12423, EC 2.8.1.8). Catalysed by lipoyl synthase: Y590_13505.
Step 3: From the substrate of step 1: Octanoyl-[acp] <=> [Glycine cleavage system H]-N6-octanoyl-L-lysine. Octanoyl-[acp] + Glycine cleavage system H <=> [Glycine cleavage system H]-N6-octanoyl-L-lysine + Acyl-carrier protein (R12428, EC 2.3.1.181). Catalysed by lipoyl(octanoyl) transferase: Y590_21030.
Step 4: [Glycine cleavage system H]-N6-octanoyl-L-lysine <=> Dihydrolipoylprotein. [Glycine cleavage system H]-N6-octanoyl-L-lysine + [Fe-S] cluster scaffold protein carrying a [4Fe-4S]2+ cluster + 2 S-Adenosyl-L-methionine + 2 Reduced [2Fe-2S] ferredoxin + 8 H+ <=> Dihydrolipoylprotein + [Fe-S] cluster scaffold protein + 2 Hydrogen sulfide + 4 Fe2+ + 2 L-Methionine + 2 5'-Deoxyadenosine + 2 Oxidized [2Fe-2S] ferredoxin (R12424, EC 2.8.1.8). Catalysed by lipoyl synthase: Y590_13505.

[Guanine ribonucleotide degradation, GMP => Urate (module M00959, complete in this genome)]
Step 1: GMP <=> Guanosine. GMP + H2O <=> Guanosine + Orthophosphate (R01227, EC 3.1.3.5). Catalysed by 5'-nucleotidase: Y590_25560; 5'/3'-nucleotidase: Y590_21140; 5'-nucleotidase / UDP-sugar diphosphatase: Y590_06875.
Step 2: Guanosine <=> Guanine. Guanosine + Orthophosphate <=> Guanine + alpha-D-Ribose 1-phosphate (R02147, EC 2.4.2.1). Catalysed by purine-nucleoside phosphorylase: Y590_14370; purine-nucleoside/S-methyl-5'-thioadenosine phosphorylase / adenosine deaminase: Y590_13935.
Step 3: Guanine <=> Xanthine. Guanine + H2O <=> Xanthine + Ammonia (R01676, EC 3.5.4.3). Catalysed by guanine deaminase: Y590_15280.
Step 4: Xanthine <=> Urate. Reaction R02103 (Y590_03110, Y590_13585, Y590_18120, Y590_03105, Y590_13580, Y590_18115, Y590_03100, Y590_13575, Y590_18110), as in step 7 of module M00958.

[Serine biosynthesis, glycerate-3P => serine (module M00020, complete in this genome)]
Step 1: 3-Phospho-D-glycerate <=> 3-Phosphonooxypyruvate. 3-Phospho-D-glycerate + NAD+ <=> 3-Phosphonooxypyruvate + NADH + H+ (R01513, EC 1.1.1.95). Catalysed by D-3-phosphoglycerate dehydrogenase / 2-oxoglutarate reductase: Y590_00495, Y590_02355.
Step 2: 3-Phosphonooxypyruvate <=> O-Phospho-L-serine. O-Phospho-L-serine + 2-Oxoglutarate <=> 3-Phosphonooxypyruvate + L-Glutamate (R04173, EC 2.6.1.52). Catalysed by phosphoserine aminotransferase: Y590_02350.
Step 3: O-Phospho-L-serine <=> L-Serine. O-Phospho-L-serine + H2O <=> L-Serine + Orthophosphate (R00582, EC 3.1.3.3). Catalysed by phosphoserine phosphatase: Y590_12735.

[Proline biosynthesis, glutamate => proline (module M00015, complete in this genome)]
Step 1: L-Glutamate <=> L-Glutamyl 5-phosphate. ATP + L-Glutamate <=> ADP + L-Glutamyl 5-phosphate (R00239, EC 2.7.2.11). Catalysed by glutamate 5-kinase: Y590_13845.
Step 2: L-Glutamyl 5-phosphate <=> L-Glutamate 5-semialdehyde. L-Glutamate 5-semialdehyde + Orthophosphate + NADP+ <=> L-Glutamyl 5-phosphate + NADPH + H+ (R03313, EC 1.2.1.41). Catalysed by glutamate-5-semialdehyde dehydrogenase: proA (Y590_13850).
Step 3: L-Glutamate 5-semialdehyde <=> (S)-1-Pyrroline-5-carboxylate. L-Glutamate 5-semialdehyde <=> (S)-1-Pyrroline-5-carboxylate + H2O (R03314). Non-enzymatic.
Step 4: (S)-1-Pyrroline-5-carboxylate <=> L-Proline. L-Proline + NADP+ <=> (S)-1-Pyrroline-5-carboxylate + NADPH + H+ (R01251, EC 1.5.1.2). Catalysed by pyrroline-5-carboxylate reductase: Y590_18720.

[Propanoyl-CoA metabolism, propanoyl-CoA => succinyl-CoA (module M00741, complete in this genome)]
Step 1: Propanoyl-CoA <=> (S)-Methylmalonyl-CoA. ATP + Propanoyl-CoA + HCO3- <=> ADP + Orthophosphate + (S)-Methylmalonyl-CoA (R01859, EC 6.4.1.3). Catalysed by propionyl-CoA carboxylase alpha subunit: Y590_14530; propionyl-CoA carboxylase beta subunit: Y590_00855.
Step 2: (S)-Methylmalonyl-CoA <=> (R)-Methylmalonyl-CoA. (R)-Methylmalonyl-CoA <=> (S)-Methylmalonyl-CoA (R02765, EC 5.1.99.1). Catalysed by methylmalonyl-CoA/ethylmalonyl-CoA epimerase: Y590_04435.
Step 3: (R)-Methylmalonyl-CoA <=> Succinyl-CoA (R00833, EC 5.4.99.2). Catalysed by methylmalonyl-CoA mutase: Y590_11535, Y590_24500.

[UDP-Glc biosynthesis, Glc => UDP-Glc (module M00549, complete in this genome)]
Step 1: alpha-D-Glucose <=> alpha-D-Glucose 6-phosphate. ATP + alpha-D-Glucose <=> ADP + alpha-D-Glucose 6-phosphate (R01786, EC 2.7.1.2). Catalysed by glucokinase: Y590_22410.
Step 2: alpha-D-Glucose 6-phosphate <=> D-Glucose 1-phosphate. D-Glucose 1-phosphate <=> alpha-D-Glucose 6-phosphate (R00959, EC 5.4.2.2). Catalysed by phosphoglucomutase: Y590_13955; phosphomannomutase / phosphoglucomutase: Y590_20555.
Step 3: D-Glucose 1-phosphate <=> UDP-glucose. UTP + D-Glucose 1-phosphate <=> Diphosphate + UDP-glucose (R00289, EC 2.7.7.9). Catalysed by UTP--glucose-1-phosphate uridylyltransferase: Y590_16005.

[Phosphatidylcholine (PC) biosynthesis, PE => PC (module M00091, complete in this genome)]
Step 1: Phosphatidylethanolamine <=> Phosphatidyl-N-methylethanolamine. S-Adenosyl-L-methionine + Phosphatidylethanolamine <=> S-Adenosyl-L-homocysteine + Phosphatidyl-N-methylethanolamine (R02056, EC 2.1.1.17). Catalysed by phosphatidylethanolamine/phosphatidyl-N-methylethanolamine N-methyltransferase: Y590_14350, Y590_20420.
Step 2: Phosphatidyl-N-methylethanolamine <=> Phosphatidyl-N-dimethylethanolamine. S-Adenosyl-L-methionine + Phosphatidyl-N-methylethanolamine <=> S-Adenosyl-L-homocysteine + Phosphatidyl-N-dimethylethanolamine (R03424, EC 2.1.1.71). Catalysed by phosphatidylethanolamine/phosphatidyl-N-methylethanolamine N-methyltransferase: Y590_14350, Y590_20420.
Step 3: Phosphatidyl-N-dimethylethanolamine <=> Phosphatidylcholine. S-Adenosyl-L-methionine + Phosphatidyl-N-dimethylethanolamine <=> S-Adenosyl-L-homocysteine + Phosphatidylcholine (R01320, EC 2.1.1.71). Catalysed by phosphatidylethanolamine/phosphatidyl-N-methylethanolamine N-methyltransferase: Y590_14350, Y590_20420.

[Phosphatidylethanolamine (PE) biosynthesis, PA => PS => PE (module M00093, complete in this genome)]
Step 1: Phosphatidate <=> CDP-diacylglycerol. CTP + Phosphatidate <=> Diphosphate + CDP-diacylglycerol (R01799, EC 2.7.7.41). Catalysed by phosphatidate cytidylyltransferase: Y590_09950.
Step 2: CDP-diacylglycerol <=> Phosphatidylserine. CDP-diacylglycerol + L-Serine <=> CMP + Phosphatidylserine (R01800, EC 2.7.8.8). Catalysed by CDP-diacylglycerol---serine O-phosphatidyltransferase: Y590_24215.
Step 3: Phosphatidylserine <=> Phosphatidylethanolamine. Phosphatidylserine <=> Phosphatidylethanolamine + CO2 (R02055, EC 4.1.1.65). Catalysed by phosphatidylserine decarboxylase: Y590_24220.

[Arginine biosynthesis, ornithine => arginine (module M00844, complete in this genome)]
Step 1: Carbamoyl phosphate + L-Ornithine <=> L-Citrulline. Carbamoyl phosphate + L-Ornithine <=> Orthophosphate + L-Citrulline (R01398, EC 2.1.3.3). Catalysed by ornithine carbamoyltransferase: Y590_20310.
Step 2: L-Citrulline + L-Aspartate <=> N-(L-Arginino)succinate. ATP + L-Citrulline + L-Aspartate <=> AMP + Diphosphate + N-(L-Arginino)succinate (R01954, EC 6.3.4.5). Catalysed by argininosuccinate synthase: Y590_11045.
Step 3: N-(L-Arginino)succinate <=> L-Arginine + Fumarate. N-(L-Arginino)succinate <=> Fumarate + L-Arginine (R01086, EC 4.3.2.1). Catalysed by argininosuccinate lyase: Y590_16075.

[GDP-Man biosynthesis, Fru-6P => GDP-Man (module M01000, complete in this genome)]
Step 1: D-Fructose 6-phosphate <=> D-Mannose 6-phosphate. D-Mannose 6-phosphate <=> D-Fructose 6-phosphate (R00772, EC 5.3.1.8). Catalysed by mannose-1-phosphate guanylyltransferase / mannose-6-phosphate isomerase: Y590_20610, Y590_24495.
Step 2: D-Mannose 6-phosphate <=> D-Mannose 1-phosphate (R01818, EC 5.4.2.8). Catalysed by phosphomannomutase / phosphoglucomutase: Y590_20555.
Step 3: D-Mannose 1-phosphate <=> GDP-mannose. GTP + D-Mannose 1-phosphate <=> Diphosphate + GDP-mannose (R00885, EC 2.7.7.13). Catalysed by mannose-1-phosphate guanylyltransferase / mannose-6-phosphate isomerase: Y590_20610, Y590_24495.

[Cysteine biosynthesis, serine => cysteine (module M00021, complete in this genome)]
Step 1: L-Serine <=> O-Acetyl-L-serine. L-Serine + Acetyl-CoA <=> O-Acetyl-L-serine + CoA (R00586, EC 2.3.1.30). Catalysed by serine O-acetyltransferase: Y590_04840, cysE (Y590_10100).
Step 2: O-Acetyl-L-serine + Hydrogen sulfide <=> L-Cysteine. O-Acetyl-L-serine + Hydrogen sulfide <=> L-Cysteine + Acetate (R00897, EC 2.5.1.47). Catalysed by cysteine synthase: Y590_03875, Y590_06440.

[Polyamine biosynthesis, arginine => ornithine => putrescine (module M00134, complete in this genome)]
Step 1: L-Arginine <=> L-Ornithine. L-Arginine + H2O <=> L-Ornithine + Urea (R00551, EC 3.5.3.1). Catalysed by arginase: Y590_01725.
Step 2: L-Ornithine <=> Putrescine. L-Ornithine <=> Putrescine + CO2 (R00670, EC 4.1.1.17). Catalysed by ornithine decarboxylase: Y590_03965, Y590_09755.

[Glutathione biosynthesis, glutamate => glutathione (module M00118, complete in this genome)]
Step 1: L-Glutamate <=> gamma-L-Glutamyl-L-cysteine. ATP + L-Glutamate + L-Cysteine <=> ADP + Orthophosphate + gamma-L-Glutamyl-L-cysteine (R00894, EC 6.3.2.2). Catalysed by glutamate---cysteine ligase: Y590_03455; glutamate---cysteine ligase / carboxylate-amine ligase: Y590_20145, Y590_23810.
Step 2: gamma-L-Glutamyl-L-cysteine <=> Glutathione. ATP + gamma-L-Glutamyl-L-cysteine + Glycine <=> ADP + Orthophosphate + Glutathione (R00497, EC 6.3.2.3). Catalysed by glutathione synthase: Y590_03675.

[Phosphate acetyltransferase-acetate kinase pathway, acetyl-CoA => acetate (module M00579, complete in this genome)]
Step 1: Acetyl-CoA <=> Acetyl phosphate. Acetyl-CoA + Orthophosphate <=> CoA + Acetyl phosphate (R00230, EC 2.3.1.8). Catalysed by phosphate acetyltransferase: Y590_01247, Y590_16425.
Step 2: Acetyl phosphate <=> Acetate. ATP + Acetate <=> ADP + Acetyl phosphate (R00315, EC 2.7.2.1). Catalysed by acetate kinase: Y590_01820, Y590_17305.

[CAM (Crassulacean acid metabolism), light (module M00169, complete in this genome)]
Step 1: (S)-Malate <=> Pyruvate + CO2. (S)-Malate + NADP+ <=> Pyruvate + CO2 + NADPH + H+ (R00216, EC 1.1.1.40). Catalysed by malate dehydrogenase (oxaloacetate-decarboxylating)(NADP+): Y590_03060.
Step 2: Pyruvate <=> Phosphoenolpyruvate. ATP + Pyruvate + Orthophosphate <=> AMP + Phosphoenolpyruvate + Diphosphate (R00206, EC 2.7.9.1). Catalysed by pyruvate, orthophosphate dikinase: Y590_13975.

[Proline degradation, proline => glutamate (module M00970, complete in this genome)]
Step 1: L-Proline <=> (S)-1-Pyrroline-5-carboxylate. L-Proline + Quinone <=> (S)-1-Pyrroline-5-carboxylate + Hydroquinone (R01253, EC 1.5.5.2). Catalysed by RHH-type transcriptional regulator, proline utilization regulon repressor / proline dehydrogenase / delta 1-pyrroline-5-carboxylate dehydrogenase: Y590_01060.
Step 2: (S)-1-Pyrroline-5-carboxylate <=> L-Glutamate 5-semialdehyde. L-Glutamate 5-semialdehyde <=> (S)-1-Pyrroline-5-carboxylate + H2O (R03314). Non-enzymatic.
Step 3: L-Glutamate 5-semialdehyde <=> L-Glutamate. L-Glutamate 5-semialdehyde + NADP+ + H2O <=> L-Glutamate + NADPH + H+ (R13148, EC 1.2.1.88). Catalysed by RHH-type transcriptional regulator, proline utilization regulon repressor / proline dehydrogenase / delta 1-pyrroline-5-carboxylate dehydrogenase: Y590_01060.

[UDP-GlcA/GalA biosynthesis, UDP-Glc => UDP-GlcA => UDP-GalA (module M00999, complete in this genome)]
Step 1: UDP-glucose <=> UDP-glucuronate. UDP-glucose + H2O + 2 NAD+ <=> UDP-glucuronate + 2 NADH + 2 H+ (R00286, EC 1.1.1.22). Catalysed by UDPglucose 6-dehydrogenase: Y590_09060, Y590_14690.
Step 2: UDP-glucuronate <=> UDP-D-galacturonate (R01385, EC 5.1.3.6). Catalysed by UDP-glucuronate 4-epimerase: Y590_14685.

[beta-Oxidation (module M00087, partly present)]
Step 1: Palmitoyl-CoA <=> trans-Hexadec-2-enoyl-CoA. Palmitoyl-CoA + FAD <=> trans-Hexadec-2-enoyl-CoA + FADH2 (R01279, EC 1.3.8.7). Catalysed by acyl-CoA dehydrogenase: Y590_23530.
Step 2: trans-Hexadec-2-enoyl-CoA <=> (S)-3-Hydroxyhexadecanoyl-CoA. (S)-3-Hydroxyhexadecanoyl-CoA <=> trans-Hexadec-2-enoyl-CoA + H2O (R04738, EC 4.2.1.17). Catalysed by 3-hydroxyacyl-CoA dehydrogenase / enoyl-CoA hydratase / 3-hydroxybutyryl-CoA epimerase: Y590_15830, Y590_22170.
Step 3: (S)-3-Hydroxyhexadecanoyl-CoA <=> 3-Oxopalmitoyl-CoA. (S)-3-Hydroxyhexadecanoyl-CoA + NAD+ <=> 3-Oxopalmitoyl-CoA + NADH + H+ (R04737, EC 1.1.1.35). Catalysed by 3-hydroxyacyl-CoA dehydrogenase / enoyl-CoA hydratase / 3-hydroxybutyryl-CoA epimerase: Y590_15830, Y590_22170.
Step 4: 3-Oxopalmitoyl-CoA <=> Tetradecanoyl-CoA + Acetyl-CoA. Reaction R03991. No gene is listed for this step.
Step 5: Tetradecanoyl-CoA <=> trans-Tetradec-2-enoyl-CoA. Tetradecanoyl-CoA + FAD <=> trans-Tetradec-2-enoyl-CoA + FADH2 (R03990, EC 1.3.8.7). Catalysed by acyl-CoA dehydrogenase: Y590_23530.
Step 6: trans-Tetradec-2-enoyl-CoA <=> (S)-3-Hydroxytetradecanoyl-CoA. (S)-3-Hydroxytetradecanoyl-CoA <=> trans-Tetradec-2-enoyl-CoA + H2O (R04740, EC 4.2.1.17). Catalysed by 3-hydroxyacyl-CoA dehydrogenase / enoyl-CoA hydratase / 3-hydroxybutyryl-CoA epimerase: Y590_15830, Y590_22170.
Step 7: (S)-3-Hydroxytetradecanoyl-CoA <=> 3-Oxotetradecanoyl-CoA. (S)-3-Hydroxytetradecanoyl-CoA + NAD+ <=> 3-Oxotetradecanoyl-CoA + NADH (R04739, EC 1.1.1.35). Catalysed by 3-hydroxyacyl-CoA dehydrogenase / enoyl-CoA hydratase / 3-hydroxybutyryl-CoA epimerase: Y590_15830, Y590_22170.
Step 8: 3-Oxotetradecanoyl-CoA <=> Lauroyl-CoA + Acetyl-CoA. Reaction R03858. No gene is listed for this step.
Step 9: Lauroyl-CoA <=> 2-trans-Dodecenoyl-CoA. Lauroyl-CoA + FAD <=> 2-trans-Dodecenoyl-CoA + FADH2 (R03857, EC 1.3.8.7). Catalysed by acyl-CoA dehydrogenase: Y590_23530.
Step 10: 2-trans-Dodecenoyl-CoA <=> (S)-3-Hydroxydodecanoyl-CoA. (S)-3-Hydroxydodecanoyl-CoA <=> 2-trans-Dodecenoyl-CoA + H2O (R04170, EC 4.2.1.17). Catalysed by 3-hydroxyacyl-CoA dehydrogenase / enoyl-CoA hydratase / 3-hydroxybutyryl-CoA epimerase: Y590_15830, Y590_22170.
Step 11: (S)-3-Hydroxydodecanoyl-CoA <=> 3-Oxododecanoyl-CoA. (S)-3-Hydroxydodecanoyl-CoA + NAD+ <=> 3-Oxododecanoyl-CoA + NADH + H+ (R04741, EC 1.1.1.35). Catalysed by 3-hydroxyacyl-CoA dehydrogenase / enoyl-CoA hydratase / 3-hydroxybutyryl-CoA epimerase: Y590_15830, Y590_22170.
Step 12: 3-Oxododecanoyl-CoA <=> Decanoyl-CoA + Acetyl-CoA. Reaction R04742. No gene is listed for this step.
Step 13: Decanoyl-CoA <=> trans-Dec-2-enoyl-CoA. Decanoyl-CoA + FAD <=> trans-Dec-2-enoyl-CoA + FADH2 (R04754, EC 1.3.8.7). Catalysed by acyl-CoA dehydrogenase: Y590_23530.
Step 14: trans-Dec-2-enoyl-CoA <=> (S)-Hydroxydecanoyl-CoA. (S)-Hydroxydecanoyl-CoA <=> trans-Dec-2-enoyl-CoA + H2O (R04744, EC 4.2.1.17). Catalysed by 3-hydroxyacyl-CoA dehydrogenase / enoyl-CoA hydratase / 3-hydroxybutyryl-CoA epimerase: Y590_15830, Y590_22170.
Step 15: (S)-Hydroxydecanoyl-CoA <=> 3-Oxodecanoyl-CoA. Reaction R04743. No gene is listed for this step.
Step 16: 3-Oxodecanoyl-CoA <=> Octanoyl-CoA + Acetyl-CoA. Reaction R03778. No gene is listed for this step.
Step 17: Octanoyl-CoA <=> trans-Oct-2-enoyl-CoA. Octanoyl-CoA + FAD <=> trans-Oct-2-enoyl-CoA + FADH2 (R03777, EC 1.3.8.7). Catalysed by acyl-CoA dehydrogenase: Y590_23530.
Step 18: trans-Oct-2-enoyl-CoA <=> (S)-3-Hydroxyoctanoyl-CoA. (S)-3-Hydroxyoctanoyl-CoA <=> trans-Oct-2-enoyl-CoA + H2O (R04746, EC 4.2.1.17). Catalysed by 3-hydroxyacyl-CoA dehydrogenase / enoyl-CoA hydratase / 3-hydroxybutyryl-CoA epimerase: Y590_15830, Y590_22170.
Step 19: (S)-3-Hydroxyoctanoyl-CoA <=> 3-Oxooctanoyl-CoA. (S)-3-Hydroxyoctanoyl-CoA + NAD+ <=> 3-Oxooctanoyl-CoA + NADH + H+ (R04745, EC 1.1.1.35). Catalysed by 3-hydroxyacyl-CoA dehydrogenase / enoyl-CoA hydratase / 3-hydroxybutyryl-CoA epimerase: Y590_15830, Y590_22170.
Step 20: 3-Oxooctanoyl-CoA <=> Hexanoyl-CoA + Acetyl-CoA. Reaction R04747. No gene is listed for this step.
Step 21: Hexanoyl-CoA <=> trans-Hex-2-enoyl-CoA. Hexanoyl-CoA + FAD <=> trans-Hex-2-enoyl-CoA + FADH2 (R04751, EC 1.3.8.7). Catalysed by acyl-CoA dehydrogenase: Y590_23530.
Step 22: trans-Hex-2-enoyl-CoA <=> (S)-Hydroxyhexanoyl-CoA. (S)-Hydroxyhexanoyl-CoA <=> trans-Hex-2-enoyl-CoA + H2O (R04749, EC 4.2.1.17). Catalysed by 3-hydroxyacyl-CoA dehydrogenase / enoyl-CoA hydratase / 3-hydroxybutyryl-CoA epimerase: Y590_15830, Y590_22170.
Step 23: (S)-Hydroxyhexanoyl-CoA <=> 3-Oxohexanoyl-CoA. (S)-Hydroxyhexanoyl-CoA + NAD+ <=> 3-Oxohexanoyl-CoA + NADH + H+ (R04748, EC 1.1.1.35). Catalysed by 3-hydroxyacyl-CoA dehydrogenase / enoyl-CoA hydratase / 3-hydroxybutyryl-CoA epimerase: Y590_15830, Y590_22170.
Step 24: 3-Oxohexanoyl-CoA <=> Butanoyl-CoA + Acetyl-CoA. Acetyl-CoA + Butanoyl-CoA <=> CoA + 3-Oxohexanoyl-CoA (R01177, EC 2.3.1.9). Catalysed by acetyl-CoA C-acetyltransferase: Y590_15845, Y590_17035, Y590_22175, Y590_22215.
Step 25: Butanoyl-CoA <=> Crotonoyl-CoA. Butanoyl-CoA + FAD <=> FADH2 + Crotonoyl-CoA (R01175, EC 1.3.8.7). Catalysed by acyl-CoA dehydrogenase: Y590_23530.
Step 26: Crotonoyl-CoA <=> (S)-3-Hydroxybutanoyl-CoA. (S)-3-Hydroxybutanoyl-CoA <=> Crotonoyl-CoA + H2O (R03026, EC 4.2.1.150, 4.2.1.17). Catalysed by short-chain-enoyl-CoA hydratase: Y590_23790; 3-hydroxyacyl-CoA dehydrogenase / enoyl-CoA hydratase / 3-hydroxybutyryl-CoA epimerase: Y590_15830, Y590_22170.
Step 27: (S)-3-Hydroxybutanoyl-CoA <=> Acetoacetyl-CoA. (S)-3-Hydroxybutanoyl-CoA + NAD+ <=> Acetoacetyl-CoA + NADH + H+ (R01975, EC 1.1.1.35). Catalysed by 3-hydroxyacyl-CoA dehydrogenase / enoyl-CoA hydratase / 3-hydroxybutyryl-CoA epimerase: Y590_15830, Y590_22170.
Step 28: Acetoacetyl-CoA <=> Acetyl-CoA. 2 Acetyl-CoA <=> CoA + Acetoacetyl-CoA (R00238, EC 2.3.1.9). Catalysed by acetyl-CoA C-acetyltransferase: Y590_15845, Y590_17035, Y590_22175, Y590_22215.

[Ethylmalonyl pathway (module M00373, partly present)]
Step 1: Acetyl-CoA <=> Acetoacetyl-CoA. Reaction R00238 (Y590_15845, Y590_17035, Y590_22175, Y590_22215), as in step 28 of module M00087.
Step 2: Acetoacetyl-CoA <=> (R)-3-Hydroxybutanoyl-CoA. (R)-3-Hydroxybutanoyl-CoA + NADP+ <=> Acetoacetyl-CoA + NADPH + H+ (R01977, EC 1.1.1.36). Catalysed by acetoacetyl-CoA reductase: Y590_17040.
Step 3: (R)-3-Hydroxybutanoyl-CoA <=> Crotonoyl-CoA. (R)-3-Hydroxybutanoyl-CoA <=> Crotonoyl-CoA + H2O (R03027, EC 4.2.1.55). Catalysed by 3-hydroxybutyryl-CoA dehydratase: Y590_16915.
Step 4: Crotonoyl-CoA <=> (2S)-Ethylmalonyl-CoA. (2S)-Ethylmalonyl-CoA + NADP+ <=> Crotonoyl-CoA + CO2 + NADPH + H+ (R09291, EC 1.3.1.85). Catalysed by crotonyl-CoA carboxylase/reductase: Y590_00895.
Step 5: (2S)-Ethylmalonyl-CoA <=> (2R)-Ethylmalonyl-CoA (R09979, EC 5.1.99.1). Catalysed by methylmalonyl-CoA/ethylmalonyl-CoA epimerase: Y590_04435.
Step 6: (2R)-Ethylmalonyl-CoA <=> (2S)-Methylsuccinyl-CoA (R09292, EC 5.4.99.63). Catalysed by ethylmalonyl-CoA mutase: Y590_00905.
Step 7: (2S)-Methylsuccinyl-CoA <=> 2-Methylfumaryl-CoA. (2S)-Methylsuccinyl-CoA + Electron-transferring flavoprotein <=> 2-Methylfumaryl-CoA + Reduced electron-transferring flavoprotein (R09293, EC 1.3.8.12). Catalysed by (2S)-methylsuccinyl-CoA dehydrogenase: Y590_10710.
Step 8: 2-Methylfumaryl-CoA <=> L-erythro-3-Methylmalyl-CoA. L-erythro-3-Methylmalyl-CoA <=> 2-Methylfumaryl-CoA + H2O (R05076, EC 4.2.1.148). Catalysed by 2-methylfumaryl-CoA hydratase: Y590_18780.
Step 9: L-erythro-3-Methylmalyl-CoA <=> Propanoyl-CoA + Glyoxylate. Propanoyl-CoA + Glyoxylate <=> L-erythro-3-Methylmalyl-CoA (R00934, EC 4.1.3.24). Catalysed by malyl-CoA/(S)-citramalyl-CoA lyase: Y590_08615, Y590_19480.
Step 10: Glyoxylate <=> L-Malyl-CoA. Reaction R00473 (Y590_08615, Y590_19480), as in step 9 of module M00346.
Step 11: L-Malyl-CoA <=> (S)-Malate. Reaction R10612. No gene is listed for this step.
Step 12: From the product of step 9: Propanoyl-CoA <=> (S)-Methylmalonyl-CoA. Reaction R01859 (Y590_14530, Y590_00855), as in step 1 of module M00741.
Step 13: (S)-Methylmalonyl-CoA <=> (R)-Methylmalonyl-CoA. Reaction R02765 (Y590_04435), as in step 2 of module M00741.
Step 14: (R)-Methylmalonyl-CoA <=> Succinyl-CoA. Reaction R00833 (Y590_11535, Y590_24500), as in step 3 of module M00741.

[Reductive pentose phosphate cycle (Calvin cycle) (module M00165, partly present)]
Step 1: CO2 + D-Ribulose 1,5-bisphosphate <=> 3-Phospho-D-glycerate. Reaction R00024. No gene is listed for this step.
Step 2: 3-Phospho-D-glycerate <=> 3-Phospho-D-glyceroyl phosphate. Reaction R01512 (pgk), as in step 4 of module M00003.
Step 3: 3-Phospho-D-glyceroyl phosphate <=> D-Glyceraldehyde 3-phosphate. Reaction R01061 (gapA), as in step 5 of module M00003.
Step 4: D-Glyceraldehyde 3-phosphate <=> Glycerone phosphate. Reaction R01015 (Y590_23875), as in step 6 of module M00003.
Step 5: D-Glyceraldehyde 3-phosphate + Glycerone phosphate <=> D-Fructose 1,6-bisphosphate. Reaction R01068 (Y590_11430), as in step 7 of module M00003.
Step 6: D-Fructose 1,6-bisphosphate <=> D-Fructose 6-phosphate. Reaction R00762 (Y590_03905, glpX), as in step 8 of module M00003.
Step 7: D-Fructose 6-phosphate + D-Glyceraldehyde 3-phosphate <=> D-Erythrose 4-phosphate + D-Xylulose 5-phosphate. Reaction R01067 (Y590_09990, Y590_09995, Y590_22950), as in step 8 of module M00004.
Step 8: D-Erythrose 4-phosphate + Glycerone phosphate <=> Sedoheptulose 1,7-bisphosphate. Sedoheptulose 1,7-bisphosphate <=> Glycerone phosphate + D-Erythrose 4-phosphate (R01829, EC 4.1.2.13). Catalysed by fructose-bisphosphate aldolase, class II: Y590_11430.
Step 9: From the product of step 7: D-Erythrose 4-phosphate + D-Fructose 6-phosphate <=> Sedoheptulose 7-phosphate + D-Glyceraldehyde 3-phosphate. Reaction R08575 (Y590_22955), as in step 7 of module M00004.
Step 10: From the product of step 8: Sedoheptulose 1,7-bisphosphate <=> Sedoheptulose 7-phosphate. Sedoheptulose 1,7-bisphosphate + H2O <=> Sedoheptulose 7-phosphate + Orthophosphate (R01845, EC 3.1.3.11, 3.1.3.37). Catalysed by fructose-1,6-bisphosphatase II / sedoheptulose-1,7-bisphosphatase: glpX.
Step 11: Sedoheptulose 7-phosphate + D-Glyceraldehyde 3-phosphate <=> D-Ribose 5-phosphate + D-Xylulose 5-phosphate. Reaction R01641 (Y590_09990, Y590_09995, Y590_22950), as in step 6 of module M00004.
Step 12: D-Ribose 5-phosphate <=> D-Ribulose 5-phosphate. Reaction R01056 (Y590_11070), as in step 5 of module M00004.
Step 13: From the product of step 11: D-Xylulose 5-phosphate <=> D-Ribulose 5-phosphate. Reaction R01529 (Y590_03955), as in step 4 of module M00004.
Step 14: D-Ribulose 5-phosphate <=> D-Ribulose 1,5-bisphosphate. ATP + D-Ribulose 5-phosphate <=> ADP + D-Ribulose 1,5-bisphosphate (R01523, EC 2.7.1.19). Catalysed by phosphoribulokinase: Y590_03910.

[3-Hydroxypropionate bi-cycle (module M00376, partly present)]
Step 1: Acetyl-CoA <=> Malonyl-CoA. Reaction R00742 (Y590_04590, Y590_24165, Y590_22660, Y590_04585), as in step 1 of module M00082.
Step 2: Malonyl-CoA <=> 3-Oxopropanoate. Reaction R00740. No gene is listed for this step.
Step 3: 3-Oxopropanoate <=> 3-Hydroxypropanoate. Reaction R09289. No gene is listed for this step.
Step 4: 3-Hydroxypropanoate <=> 3-Hydroxypropionyl-CoA. Reaction R09286. No gene is listed for this step.
Step 5: 3-Hydroxypropionyl-CoA <=> Propenoyl-CoA. 3-Hydroxypropionyl-CoA <=> Propenoyl-CoA + H2O (R03045, EC 4.2.1.17). Catalysed by 3-hydroxyacyl-CoA dehydrogenase / enoyl-CoA hydratase / 3-hydroxybutyryl-CoA epimerase: Y590_15830, Y590_22170.
Step 6: Propenoyl-CoA <=> Propanoyl-CoA. Propanoyl-CoA + NADP+ <=> Propenoyl-CoA + NADPH + H+ (R00919, EC 1.3.1.-). Catalysed by acrylyl-CoA reductase (NADPH): Y590_19105.
Step 7: Propanoyl-CoA <=> (S)-Methylmalonyl-CoA. Reaction R01859 (Y590_14530, Y590_00855), as in step 1 of module M00741.
Step 8: (S)-Methylmalonyl-CoA <=> (R)-Methylmalonyl-CoA. Reaction R02765 (Y590_04435), as in step 2 of module M00741.
Step 9: (R)-Methylmalonyl-CoA <=> Succinyl-CoA. Reaction R00833 (Y590_11535, Y590_24500), as in step 3 of module M00741.
Step 10: Succinyl-CoA <=> Succinate. Reaction R00406. No gene is listed for this step.
Step 11: Succinate <=> Fumarate. Reaction R02164 (Y590_17805, sdhB, Y590_17795, Y590_17800), as in step 8 of module M00009.
Step 12: Fumarate <=> (S)-Malate. Reaction R01082 (fumC), as in step 9 of module M00009.
Step 13: (S)-Malate <=> L-Malyl-CoA. Reaction R00406. No gene is listed for this step.
Step 14: L-Malyl-CoA <=> Acetyl-CoA + Glyoxylate. Reaction R00473 (Y590_08615, Y590_19480), as in step 9 of module M00346.
Step 15: From the product of step 6: Propanoyl-CoA <=> L-erythro-3-Methylmalyl-CoA. Reaction R00934 (Y590_08615, Y590_19480), as in step 9 of module M00373.
Step 16: L-erythro-3-Methylmalyl-CoA <=> 2-Methylfumaryl-CoA. Reaction R05076 (Y590_18780), as in step 8 of module M00373.
Step 17: 2-Methylfumaryl-CoA <=> 3-Methylfumaryl-CoA. Reaction R09283. No gene is listed for this step.
Step 18: 3-Methylfumaryl-CoA <=> (3S)-Citramalyl-CoA. Reaction R09282. No gene is listed for this step.
Step 19: (3S)-Citramalyl-CoA <=> Acetyl-CoA + Pyruvate (R00237, EC 4.1.3.25). Catalysed by malyl-CoA/(S)-citramalyl-CoA lyase: Y590_08615, Y590_19480.

[Cobalamin biosynthesis, anaerobic, uroporphyrinogen III => sirohydrochlorin => cobyrinate a,c-diamide (module M00924, partly present)]
Step 1: Uroporphyrinogen III <=> Precorrin 2. 2 S-Adenosyl-L-methionine + Uroporphyrinogen III <=> 2 S-Adenosyl-L-homocysteine + Precorrin 2 (R03194, EC 2.1.1.107). Catalysed by uroporphyrin-III C-methyltransferase / precorrin-2 dehydrogenase / sirohydrochlorin ferrochelatase: Y590_15730.
Step 2: Precorrin 2 <=> Sirohydrochlorin. Precorrin 2 + NAD+ <=> Sirohydrochlorin + NADH + H+ (R03947, EC 1.3.1.76). Catalysed by uroporphyrin-III C-methyltransferase / precorrin-2 dehydrogenase / sirohydrochlorin ferrochelatase: Y590_15730.
Step 3: Sirohydrochlorin <=> Cobalt-sirohydrochlorin. Sirohydrochlorin + Cobalt ion <=> Cobalt-sirohydrochlorin + 2 H+ (R05807, EC 4.99.1.3). Catalysed by sirohydrochlorin cobaltochelatase: Y590_23105.
Step 4: Cobalt-sirohydrochlorin <=> Cobalt-factor III. Cobalt-sirohydrochlorin + S-Adenosyl-L-methionine <=> Cobalt-factor III + S-Adenosyl-L-homocysteine (R05808, EC 2.1.1.151). Catalysed by precorrin-2/cobalt-factor-2 C20-methyltransferase: Y590_06680.
Step 5: Cobalt-factor III <=> Cobalt-precorrin 4. S-Adenosyl-L-methionine + Cobalt-factor III + Reduced acceptor <=> S-Adenosyl-L-homocysteine + Cobalt-precorrin 4 + Acceptor (R11580, EC 2.1.1.272). Catalysed by precorrin-3B C17-methyltransferase / cobalt-factor III methyltransferase: Y590_06675.
Step 6: Cobalt-precorrin 4 <=> Cobalt-precorrin 5A. Cobalt-precorrin 4 + S-Adenosyl-L-methionine <=> Cobalt-precorrin 5A + S-Adenosyl-L-homocysteine (R05810, EC 2.1.1.271). Catalysed by precorrin-4/cobalt-precorrin-4 C11-methyltransferase: Y590_04265.
Step 7: Cobalt-precorrin 5A <=> Cobalt-precorrin 5B. Cobalt-precorrin 5A + H2O <=> Cobalt-precorrin 5B + Acetaldehyde (R07772, EC 3.7.1.12). Catalysed by cobalt-precorrin 5A hydrolase: Y590_04245.
Step 8: Cobalt-precorrin 5B <=> Cobalt-precorrin 6. Reaction R07773. No gene is listed for this step.
Step 9: Cobalt-precorrin 6 <=> Cobalt-dihydro-precorrin 6. Cobalt-precorrin 6 + NADH + H+ <=> Cobalt-dihydro-precorrin 6 + NAD+ (R05812, EC 1.3.1.106). Catalysed by precorrin-6A/cobalt-precorrin-6A reductase: Y590_24120.
Step 10: Cobalt-dihydro-precorrin 6 <=> Cobalt-precorrin 7. Cobalt-dihydro-precorrin 6 + S-Adenosyl-L-methionine <=> Cobalt-precorrin 7 + S-Adenosyl-L-homocysteine + CO2 (R07774, EC 2.1.1.196). Catalysed by precorrin-6B C5,15-methyltransferase / cobalt-precorrin-6B C5,C15-methyltransferase: Y590_04240.
Step 11: Cobalt-precorrin 7 <=> Cobalt-precorrin 8. Cobalt-precorrin 7 + S-Adenosyl-L-methionine <=> Cobalt-precorrin 8 + S-Adenosyl-L-homocysteine (R07775, EC 2.1.1.289). Catalysed by precorrin-6B C5,15-methyltransferase / cobalt-precorrin-6B C5,C15-methyltransferase: Y590_04240.
Step 12: Cobalt-precorrin 8 <=> Cobyrinate (R05814, EC 5.4.99.60). Catalysed by precorrin-8X/cobalt-precorrin-8 methylmutase: cobH (Y590_06685).
Step 13: Cobyrinate <=> Cob(II)yrinate a,c diamide. Cobyrinate + 2 L-Glutamine + 2 ATP + 2 H2O <=> Cob(II)yrinate a,c diamide + 2 L-Glutamate + 2 ADP + 2 Orthophosphate (R05815, EC 6.3.5.11). Catalysed by cobyrinic acid a,c-diamide synthase: Y590_04270.

[Tetrahydrofolate biosynthesis, GTP => THF (module M00126, partly present)]
Step 1: GTP <=> Formamidopyrimidine nucleoside triphosphate. Reaction R00428 (Y590_10885), as in step 1 of module M00988.
Step 2: Formamidopyrimidine nucleoside triphosphate <=> 2,5-Diaminopyrimidine nucleoside triphosphate. Reaction R05046 (Y590_10885), as in step 2 of module M00988.
Step 3: 2,5-Diaminopyrimidine nucleoside triphosphate <=> 2,5-Diamino-6-(5'-triphosphoryl-3',4'-trihydroxy-2'-oxopentyl)-amino-4-oxopyrimidine. Reaction R05048 (Y590_10885), as in step 3 of module M00988.
